One subsystem of Path2Models BMID000000142306, a genome-scale metabolic model of Sinorhizobium meliloti (strain SM11): 31 reactions and 45 genes.
The model assigns no subsystems; reactions are grouped by the KEGG pathway of their KEGG reaction, so a group may be only a fragment of its pathway. Arrows are two-way because the pipeline did not curate directions.

1. 5-phosphoribosylamine:diphosphate phospho-alpha-D-ribosyltransferase (glutamate-amidating), EC 2.4.2.14
   H2O + L-glutamine zwitterion + 5-phosphoribosyl diphosphate <=> diphosphate(3-) + 5-phosphonato-D-ribosylaminium(1-) + L-glutamate  (intracellular)
   Genes: SM11_chr2540

2. hydrogen-carbonate:L-glutamine amido-ligase (ADP-forming, carbamate-phosphorylating), EC 6.3.5.5
   H2O + 2 ATP + L-glutamine zwitterion + bicarbonate <=> 2 H(+) + carbamoyl phosphate(2-) + 2 ADP + L-glutamate + phosphate  (intracellular)
   Genes: SM11_chr0859 or SM11_chr1989 or SM11_pD0858

3. carbamoyl-phosphate:L-aspartate carbamoyltransferase, EC 2.1.3.2
   H(+) + N-carbamoyl-L-aspartate(2-) + phosphate <=> carbamoyl phosphate(2-) + L-aspartate(1-)  (intracellular)
   Genes: SM11_chr2270

4. IMP:L-aspartate ligase (GDP-forming), EC 6.3.4.4
   H(+) + IMP(2-) + L-aspartate(1-) + GTP <=> 2 H(+) + GDP(2-) + N(6)-(1,2-dicarboxylatoethyl)-AMP(4-) + phosphate  (intracellular)
   Genes: SM11_chr2891

5. N6-(1,2-dicarboxyethyl)AMP AMP-lyase (fumarate-forming), EC 4.3.2.2
   AMP + fumarate(2-) <=> N(6)-(1,2-dicarboxylatoethyl)-AMP(4-)  (intracellular)
   Genes: SM11_chr1640

6. L-aspartate:L-glutamine amido-ligase (AMP-forming), EC 6.3.5.4
   H2O + ATP + L-glutamine zwitterion + L-aspartate(1-) <=> H(+) + diphosphate(3-) + AMP + L-asparagine zwitterion + L-glutamate  (intracellular)
   Genes: SM11_pD0259 or SM11_pD1149 or SM11_chr2600 or SM11_chr2975 or SM11_chr2976

7. L-aspartate:ammonia ligase (AMP-forming), EC 6.3.1.1, 6.3.5.4
   H(+) + diphosphate(3-) + AMP + L-asparagine zwitterion <=> NH4(+) + ATP + L-aspartate(1-)  (intracellular)
   Genes: SM11_pD0259 or SM11_pD1149

8. aspartate racemase, EC 5.1.1.13
   D-aspartate(1-) <=> L-aspartate(1-)  (intracellular)
   Genes: SM11_chr1241

9. L-Aspartic acid:oxygen oxidoreductase (deaminating), EC 1.4.3.15, 1.4.3.16, 1.4.3.2
   H2O + dioxygen + L-aspartate(1-) <=> NH4(+) + hydrogen peroxide + oxaloacetate  (intracellular)
   Genes: SM11_chr0760

10. L-Alanine:NAD+ oxidoreductase (deaminating), EC 1.4.1.1
   H2O + L-alanine zwitterion + NAD(+) <=> H(+) + NADH(2-) + NH4(+) + pyruvate  (intracellular)
   Genes: SM11_chr1868 or SM11_pC0836

11. Succinate-semialdehyde:NAD+ oxidoreductase, EC 1.2.1.16, 1.2.1.24
   2 H(+) + NADH(2-) + succinate(2-) <=> 4-oxobutanoate + H2O + NAD(+)  (intracellular)
   Genes: SM11_pC0616 or SM11_pC1139 or SM11_pC1600 or SM11_pD0744 or SM11_pD1235

12. L-glutamate:NAD+ oxidoreductase (transaminating), EC 1.4.1.14
   H(+) + NADH(2-) + 2-oxoglutarate + L-glutamine zwitterion <=> NAD(+) + 2 L-glutamate  (intracellular)
   Genes: SM11_chr2600 or SM11_chr2975 or SM11_chr2976 or SM11_chr0855 or SM11_chr3414 or SM11_chr3443 or SM11_pC0317 or SM11_pC1617 or SM11_pD0259 or SM11_pD1149

13. L-Aspartate:2-oxoglutarate aminotransferase, EC 2.6.1.1
   oxaloacetate + L-glutamate <=> 2-oxoglutarate + L-aspartate(1-)  (intracellular)
   Genes: SM11_chr0855 or SM11_chr3414

14. L-Glutamate:NADP+ oxidoreductase (transaminating), EC 1.4.1.13
   H(+) + 2-oxoglutarate + L-glutamine zwitterion + NADPH <=> NADP(+) + 2 L-glutamate  (intracellular)
   Genes: SM11_chr2600 or SM11_chr2975 or SM11_chr2976 or SM11_chr0855 or SM11_chr3414 or SM11_chr3443 or SM11_pC0317 or SM11_pC1617 or SM11_pD0259 or SM11_pD1149

15. L-glutamate:NAD+ oxidoreductase (deaminating), EC 1.4.1.2, 1.4.1.3, 1.4.1.4
   H2O + NAD(+) + L-glutamate <=> H(+) + NADH(2-) + NH4(+) + 2-oxoglutarate  (intracellular)
   Genes: SM11_chr3443 or SM11_pC0317 or SM11_pC1617 or SM11_chr0855 or SM11_chr2600 or SM11_chr2975 or SM11_chr2976 or SM11_chr3414

16. L-Glutamate:NADP+ oxidoreductase (deaminating), EC 1.4.1.13, 1.4.1.2, 1.4.1.3, 1.4.1.4
   H2O + NADP(+) + L-glutamate <=> H(+) + NH4(+) + 2-oxoglutarate + NADPH  (intracellular)
   Genes: SM11_pC0317 or SM11_pC1617 or SM11_chr0855 or SM11_chr2600 or SM11_chr2975 or SM11_chr2976 or SM11_chr3414 or SM11_chr3443

17. 4-aminobutanoate:2-oxoglutarate aminotransferase, EC 2.6.1.19
   4-oxobutanoate + L-glutamate <=> 4-aminobutanoate + 2-oxoglutarate  (intracellular)
   Genes: SM11_chr2743 or SM11_pD0743 or SM11_pD1234

18. 4-aminobutyrate transaminase (pyruvate dependent), EC 2.6.1.-, 2.6.1.96
   4-oxobutanoate + L-alanine zwitterion <=> 4-aminobutanoate + pyruvate  (intracellular)
   Genes: SM11_pD1234 or SM11_chr2743 or SM11_pD0743

19. L-Alanine:glyoxylate aminotransferase, EC 2.6.1.44
   pyruvate + glycine <=> L-alanine zwitterion + glyoxylate  (intracellular)
   Genes: SM11_pC0836 or SM11_chr1868

20. L-Alanine:2-oxoglutarate aminotransferase, EC 2.6.1.2
   pyruvate + L-glutamate <=> 2-oxoglutarate + L-alanine zwitterion  (intracellular)
   Genes: SM11_chr1868 or SM11_pC0836 or SM11_chr0855 or SM11_chr3414

21. L-alanine:oxaloacetate aminotransferase, EC 2.6.1.12
   pyruvate + L-aspartate(1-) <=> L-alanine zwitterion + oxaloacetate  (intracellular)
   Genes: SM11_chr1868 or SM11_pC0836

22. L-Glutamate:ammonia ligase (ADP-forming), EC 6.3.1.2
   H(+) + L-glutamine zwitterion + ADP + phosphate <=> NH4(+) + ATP + L-glutamate  (intracellular)
   Genes: SM11_chr0345 or SM11_chr1046 or SM11_chr1768 or SM11_chr2661 or SM11_chr2733 or SM11_chr3561 or SM11_pD0180 or SM11_chr1612

23. L-Glutamine amidohydrolase, EC 1.4.1.13, 1.4.7.1, 3.5.1.2, 3.5.1.38, 4.3.3.6, 6.3.5.4, 6.3.5.5
   H2O + L-glutamine zwitterion <=> NH4(+) + L-glutamate  (intracellular)
   Genes: SM11_chr1612 or SM11_chr0345 or SM11_chr1046 or SM11_chr1768 or SM11_chr2661 or SM11_chr2733 or SM11_chr3561 or SM11_pD0180

24. (S)-1-pyrroline-5-carboxylate:NAD+ oxidoreductase, EC 1.5.1.-, 1.5.1.12
   2 H2O + (S)-1-pyrroline-5-carboxylate + NAD(+) <=> H(+) + NADH(2-) + L-glutamate  (intracellular)
   Genes: SM11_chr0102

25. (S)-1-pyrroline-5-carboxylate:NADP+ oxidoreductase, EC 1.5.1.12
   2 H2O + (S)-1-pyrroline-5-carboxylate + NADP(+) <=> H(+) + NADPH + L-glutamate  (intracellular)
   Genes: SM11_chr0102

26. L-glutamine:D-fructose-6-phosphate isomerase (deaminating), EC 2.6.1.16
   L-glutamine zwitterion + beta-D-fructofuranose 6-phosphate(2-) <=> 2-ammonio-2-deoxy-D-glucopyranose 6-phosphate(1-) + L-glutamate  (intracellular)
   Genes: SM11_chr1752 or SM11_chr3675 or SM11_pC1068

27. L-Asparagine amidohydrolase, EC 3.5.1.1, 3.5.1.38, 3.5.5.4
   NH4(+) + L-aspartate(1-) <=> L-asparagine zwitterion + H2O  (intracellular)
   Genes: SM11_pD0259 or SM11_pD1149

28. Carbon-dioxide:ammonia ligase (ADP-forming,carbamate-phosphorylating), EC 6.3.4.16
   3 H(+) + carbamoyl phosphate(2-) + 2 ADP + phosphate <=> CO(2) + NH4(+) + H2O + 2 ATP  (intracellular)
   Genes: SM11_pC1300

29. Succinate-semialdehyde:NADP+ oxidoreductase, EC 1.2.1.16, 1.2.1.79
   2 H(+) + succinate(2-) + NADPH <=> 4-oxobutanoate + H2O + NADP(+)  (intracellular)
   Genes: SM11_pC0616 or SM11_pC1139 or SM11_pC1600 or SM11_pD0744 or SM11_pD1235

30. L-Citrulline:L-aspartate ligase (AMP-forming), EC 6.3.4.5
   H(+) + diphosphate(3-) + AMP + (N(omega)-L-arginino)succinate(1-) <=> L-citrulline zwitterion + ATP + L-aspartate(1-)  (intracellular)
   Genes: SM11_chr3337

31. 2-(Nomega-L-arginino)succinate arginine-lyase (fumarate-forming), EC 4.3.2.1
   L-argininium(1+) + fumarate(2-) <=> (N(omega)-L-arginino)succinate(1-)  (intracellular)
   Genes: SM11_chr2808 or SM11_pD0918

Subsystem: Alanine, aspartate and glutamate metabolism